Pathway: Biosynthesis of secondary metabolites - Butyricimonas virosa (part 2 of 2)
KEGG pathway bvir01110
Organism: Butyricimonas virosa (Prokaryotes > Bacteria > Bacteroidota > Butyricimonas)
Projected from a reference pathway through KEGG orthologs, so not all of it need apply to this organism.

Further reactions:
  Pyruvate <=> Acetyl-CoA. 2 Reduced ferredoxin + Acetyl-CoA + CO2 + 2 H+ <=> 2 Oxidized ferredoxin + Pyruvate + CoA (R01196, EC 1.2.7.1, 1.2.7.11). Catalysed by 2-oxoglutarate/2-oxoacid ferredoxin oxidoreductase subunit alpha: I6J59_06115, I6J59_06640; 2-oxoglutarate/2-oxoacid ferredoxin oxidoreductase subunit beta: I6J59_06120, I6J59_06635; pyruvate-ferredoxin/flavodoxin oxidoreductase: nifJ (I6J59_17360).
  L-Tyrosine <=> 3-(4-Hydroxyphenyl)pyruvate. L-Tyrosine + 2-Oxoglutarate <=> 3-(4-Hydroxyphenyl)pyruvate + L-Glutamate (R00734, EC 2.6.1.1, 2.6.1.9). Catalysed by aspartate aminotransferase: I6J59_02830, I6J59_06530; histidinol-phosphate aminotransferase: I6J59_07115, hisC.
  Dimethylallyl diphosphate <=> tRNA containing 6-isopentenyladenosine. Dimethylallyl diphosphate + tRNA adenine <=> Diphosphate + tRNA containing 6-isopentenyladenosine (R01122, EC 2.5.1.75). Catalysed by tRNA dimethylallyltransferase: miaA (I6J59_09485), miaA (I6J59_14510).
  Dimethylallyl diphosphate <=> 1-Hydroxy-2-methyl-2-butenyl 4-diphosphate. Dimethylallyl diphosphate + 2 Oxidized ferredoxin + H2O <=> 1-Hydroxy-2-methyl-2-butenyl 4-diphosphate + 2 Reduced ferredoxin + 2 H+ (R08210, EC 1.17.7.4). Catalysed by 4-hydroxy-3-methylbut-2-en-1-yl diphosphate reductase: I6J59_16585.
  2-Oxoglutarate <=> Succinyl-CoA. 2 Reduced ferredoxin + Succinyl-CoA + CO2 + 2 H+ <=> 2 Oxidized ferredoxin + 2-Oxoglutarate + CoA (R01197, EC 1.2.7.11, 1.2.7.3). Catalysed by 2-oxoglutarate/2-oxoacid ferredoxin oxidoreductase subunit alpha: I6J59_06115, I6J59_06640; 2-oxoglutarate/2-oxoacid ferredoxin oxidoreductase subunit beta: I6J59_06120, I6J59_06635; 2-oxoglutarate ferredoxin oxidoreductase subunit delta: I6J59_06645; 2-oxoglutarate ferredoxin oxidoreductase subunit gamma: I6J59_06630.
  2-Oxoglutarate <=> Succinyl-CoA. 2-Oxoglutarate + CoA + NAD+ <=> Succinyl-CoA + CO2 + NADH + H+ (R08549, EC 1.2.1.105). Catalysed by dihydrolipoyl dehydrogenase: lpdA.
  L-Glutamate <=> 2-Oxoglutarate. 2 L-Glutamate + NADP+ <=> L-Glutamine + 2-Oxoglutarate + NADPH + H+ (R00114, EC 1.4.1.13). Catalysed by glutamate synthase (NADPH) small chain: I6J59_15235.
  N-Acetyl-L-glutamate <=> N-Acetyl-L-glutamate 5-phosphate. ATP + N-Acetyl-L-glutamate <=> ADP + N-Acetyl-L-glutamate 5-phosphate (R02649, EC 2.7.2.8). Catalysed by acetylglutamate kinase: argB (I6J59_04285).
  3-Phospho-D-glycerate <=> 3-Phospho-D-glyceroyl phosphate. ATP + 3-Phospho-D-glycerate <=> ADP + 3-Phospho-D-glyceroyl phosphate (R01512, EC 2.7.2.3). Catalysed by phosphoglycerate kinase: I6J59_04680.
  3-Phospho-D-glycerate <=> 3-Phosphonooxypyruvate. 3-Phospho-D-glycerate + NAD+ <=> 3-Phosphonooxypyruvate + NADH + H+ (R01513, EC 1.1.1.95). Catalysed by D-3-phosphoglycerate dehydrogenase / 2-oxoglutarate reductase: I6J59_17905.
  L-Serine <=> Pyruvate. L-Serine <=> Pyruvate + Ammonia (R00220, EC 4.3.1.17). Catalysed by L-serine dehydratase: I6J59_13480.
  O-Phospho-L-serine <=> 3-Phosphonooxypyruvate. O-Phospho-L-serine + 2-Oxoglutarate <=> 3-Phosphonooxypyruvate + L-Glutamate (R04173, EC 2.6.1.52). Catalysed by phosphoserine aminotransferase: serC (I6J59_17910).
  L-Cystathionine <=> L-Homocysteine. L-Cystathionine + H2O <=> L-Homocysteine + Ammonia + Pyruvate (R01286, EC 4.4.1.13). Catalysed by cysteine-S-conjugate beta-lyase: I6J59_03575.
  L-Homocysteine <=> L-Methionine. 5-Methyltetrahydrofolate + L-Homocysteine <=> Tetrahydrofolate + L-Methionine (R00946, EC 2.1.1.13). Catalysed by 5-methyltetrahydrofolate--homocysteine methyltransferase: metH (I6J59_10575).
  2-(2'-Methylthio)ethylmalic acid <=> 3-(2'-Methylthio)ethylmalic acid (R08620, EC 4.2.1.170). Catalysed by 3-isopropylmalate/(R)-2-methylmalate dehydratase large subunit: I6J59_11670.
  2-Oxo-5-methylthiopentanoic acid <=> Homomethionine. 2-Oxo-5-methylthiopentanoic acid + L-Amino acid <=> Homomethionine + 2-Oxo acid (R08622, EC 2.6.1.-). Catalysed by branched-chain amino acid aminotransferase: I6J59_12190.
  D-Glycerate <=> 2-Phospho-D-glycerate. D-Glycerate + ATP <=> 2-Phospho-D-glycerate + ADP (R08572, EC 2.7.1.165). Catalysed by glycerate 2-kinase: I6J59_12200.
  2-Phospho-D-glycerate <=> Phosphoenolpyruvate. 2-Phospho-D-glycerate <=> Phosphoenolpyruvate + H2O (R00658, EC 4.2.1.11). Catalysed by enolase 1/2/3: eno (I6J59_00495).
  2-Phospho-D-glycerate <=> 3-Phospho-D-glycerate (R01518, EC 5.4.2.11, 5.4.2.12). Catalysed by 2,3-bisphosphoglycerate-dependent phosphoglycerate mutase: gpmA (I6J59_16490); 2,3-bisphosphoglycerate-independent phosphoglycerate mutase: I6J59_00045.
  Ammonia <=> Carbamoyl phosphate. ATP + Ammonia + HCO3- <=> ADP + Carbamoyl phosphate + H2O (R00150, EC 2.7.2.2). Catalysed by carbamate kinase: I6J59_17930.
  Ammonia <=> L-Glutamine. L-Glutamine + H2O <=> L-Glutamate + Ammonia (R00256, EC 3.5.1.2, 6.3.5.5). Catalysed by glutaminase: I6J59_03445, glsA (I6J59_15655); carbamoyl-phosphate synthase large subunit: carB; carbamoyl-phosphate synthase small subunit: carA.
  ATP + Glycerol <=> ADP + sn-Glycerol 3-phosphate (R00847, EC 2.7.1.30). Catalysed by glycerol kinase: glpK (I6J59_02860).
  Links D-Glyceraldehyde and D-Glycerate. D-Glyceraldehyde + NAD+ + H2O <=> D-Glycerate + NADH + H+ (R01752, EC 1.2.1.3). Catalysed by aldehyde dehydrogenase (NAD+): I6J59_14490.
  CDP-diacylglycerol <=> Phosphatidylserine. CDP-diacylglycerol + L-Serine <=> CMP + Phosphatidylserine (R01800, EC 2.7.8.8). Catalysed by CDP-diacylglycerol---serine O-phosphatidyltransferase: pssA (I6J59_18450).
  Phosphatidylserine <=> Phosphatidylethanolamine. Phosphatidylserine <=> Phosphatidylethanolamine + CO2 (R02055, EC 4.1.1.65). Catalysed by phosphatidylserine decarboxylase: I6J59_14690.
  Phosphatidate <=> CDP-diacylglycerol. CTP + Phosphatidate <=> Diphosphate + CDP-diacylglycerol (R01799, EC 2.7.7.41). Catalysed by phosphatidate cytidylyltransferase: I6J59_14685.
  Phosphatidate <=> 1-Acyl-sn-glycerol 3-phosphate. Phosphatidate + CoA <=> 1-Acyl-sn-glycerol 3-phosphate + Acyl-CoA (R02241, EC 2.3.1.51). Catalysed by 1-acyl-sn-glycerol-3-phosphate acyltransferase: I6J59_14060.
  Phosphatidylcholine <=> (9Z,12Z,15Z)-Octadecatrienoic acid. Phosphatidylcholine + H2O <=> 1-Acyl-sn-glycero-3-phosphocholine + (9Z,12Z,15Z)-Octadecatrienoic acid (R07859, EC 3.1.1.4). Catalysed by phospholipase A1/A2: I6J59_16495.
  Phosphatidylcholine <=> (9Z,12Z,15Z)-Octadecatrienoic acid. Phosphatidylcholine + H2O <=> 2-Acyl-sn-glycero-3-phosphocholine + (9Z,12Z,15Z)-Octadecatrienoic acid (R07860, EC 3.1.1.32). Catalysed by phospholipase A1/A2: I6J59_16495.
  L-Ornithine <=> L-Glutamate 5-semialdehyde. L-Ornithine + 2-Oxoglutarate <=> L-Glutamate 5-semialdehyde + L-Glutamate (R00667, EC 2.6.1.13). Catalysed by ornithine--oxo-acid transaminase: rocD (I6J59_15770).
  N-Acetyl-L-glutamate 5-semialdehyde <=> N-Acetyl-L-glutamate 5-phosphate. N-Acetyl-L-glutamate 5-semialdehyde + Orthophosphate + NADP+ <=> N-Acetyl-L-glutamate 5-phosphate + NADPH + H+ (R03443, EC 1.2.1.38). Catalysed by N-acetyl-gamma-glutamyl-phosphate reductase: I6J59_04275.
  sn-Glycerol 3-phosphate <=> Glycerone phosphate. sn-Glycerol 3-phosphate + NAD+ <=> Glycerone phosphate + NADH + H+ (R00842, EC 1.1.1.94). Catalysed by glycerol-3-phosphate dehydrogenase (NAD(P)+): I6J59_07455.
  sn-Glycerol 3-phosphate <=> Glycerone phosphate. sn-Glycerol 3-phosphate + NADP+ <=> Glycerone phosphate + NADPH + H+ (R00844, EC 1.1.1.94). Catalysed by glycerol-3-phosphate dehydrogenase (NAD(P)+): I6J59_07455.
  sn-Glycerol 3-phosphate <=> Glycerone phosphate. sn-Glycerol 3-phosphate + FAD <=> Glycerone phosphate + FADH2 (R00848, EC 1.1.5.3). Catalysed by glycerol-3-phosphate dehydrogenase: I6J59_05385, glpA (I6J59_17840); glycerol-3-phosphate dehydrogenase subunit B: glpB (I6J59_17845); glycerol-3-phosphate dehydrogenase subunit C: glpC (I6J59_17850).
  D-Ribulose 5-phosphate <=> D-Xylulose 5-phosphate (R01529, EC 5.1.3.1). Catalysed by ribulose-phosphate 3-epimerase: I6J59_12265.
  2-Polyprenyl-6-methoxy-1,4-benzoquinone <=> 2-Polyprenyl-3-methyl-6-methoxy-1,4-benzoquinone. 2-Polyprenyl-6-methoxy-1,4-benzoquinone + S-Adenosyl-L-methionine <=> 2-Polyprenyl-3-methyl-6-methoxy-1,4-benzoquinone + S-Adenosyl-L-homocysteine (R08774). Catalysed by demethylmenaquinone methyltransferase / 2-methoxy-6-polyprenyl-1,4-benzoquinol methylase: ubiE.
  D-Fructose 6-phosphate <=> D-Fructose 1,6-bisphosphate. ATP + D-Fructose 6-phosphate <=> ADP + D-Fructose 1,6-bisphosphate (R00756, EC 2.7.1.11). Catalysed by 6-phosphofructokinase 1: pfkA (I6J59_16580); ATP-dependent phosphofructokinase / diphosphate-dependent phosphofructokinase: I6J59_18005.
  D-Fructose 1,6-bisphosphate <=> Glycerone phosphate + D-Glyceraldehyde 3-phosphate (R01068, EC 4.1.2.13). Catalysed by fructose-bisphosphate aldolase, class II: I6J59_05100; fructose-bisphosphate aldolase, class I: I6J59_08485.
  D-Glyceraldehyde 3-phosphate <=> Glycerone phosphate (R01015, EC 5.3.1.1). Catalysed by triosephosphate isomerase (TIM): I6J59_14405.
  D-Glyceraldehyde 3-phosphate <=> 3-Phospho-D-glyceroyl phosphate. D-Glyceraldehyde 3-phosphate + Orthophosphate + NAD+ <=> 3-Phospho-D-glyceroyl phosphate + NADH + H+ (R01061, EC 1.2.1.12). Catalysed by glyceraldehyde 3-phosphate dehydrogenase (phosphorylating): gap (I6J59_09875).
  D-Glyceraldehyde 3-phosphate + D-Fructose 6-phosphate <=> D-Erythrose 4-phosphate + D-Xylulose 5-phosphate. D-Fructose 6-phosphate + D-Glyceraldehyde 3-phosphate <=> D-Erythrose 4-phosphate + D-Xylulose 5-phosphate (R01067, EC 2.2.1.1). Catalysed by transketolase: I6J59_12335, I6J59_14335, I6J59_14340.
  D-Glyceraldehyde 3-phosphate + Sedoheptulose 7-phosphate <=> D-Xylulose 5-phosphate + D-Ribose 5-phosphate. Sedoheptulose 7-phosphate + D-Glyceraldehyde 3-phosphate <=> D-Ribose 5-phosphate + D-Xylulose 5-phosphate (R01641, EC 2.2.1.1). Catalysed by transketolase: I6J59_12335, I6J59_14335, I6J59_14340.
  D-Ribose 5-phosphate <=> 5-Phospho-alpha-D-ribose 1-diphosphate. ATP + D-Ribose 5-phosphate <=> AMP + 5-Phospho-alpha-D-ribose 1-diphosphate (R01049, EC 2.7.6.1). Catalysed by ribose-phosphate pyrophosphokinase: I6J59_02185.
  D-Ribose 5-phosphate <=> D-Ribulose 5-phosphate (R01056, EC 5.3.1.6). Catalysed by ribose 5-phosphate isomerase B: rpiB (I6J59_04725).
  D-Glyceraldehyde 3-phosphate + Sedoheptulose 7-phosphate <=> D-Erythrose 4-phosphate + D-Fructose 6-phosphate. Sedoheptulose 7-phosphate + D-Glyceraldehyde 3-phosphate <=> D-Erythrose 4-phosphate + D-Fructose 6-phosphate (R08575, EC 2.2.1.2). Catalysed by transaldolase: fsa (I6J59_17970).
  D-Fructose 6-phosphate <=> D-Fructose 1,6-bisphosphate. D-Fructose 1,6-bisphosphate + H2O <=> D-Fructose 6-phosphate + Orthophosphate (R00762, EC 3.1.3.11). Catalysed by fructose-1,6-bisphosphatase I: fbp (I6J59_01560).
  D-Fructose 6-phosphate <=> D-Fructose 1,6-bisphosphate. Diphosphate + D-Fructose 6-phosphate <=> Orthophosphate + D-Fructose 1,6-bisphosphate (R00764, EC 2.7.1.90). Catalysed by ATP-dependent phosphofructokinase / diphosphate-dependent phosphofructokinase: I6J59_18005.
  L-2-Aminoadipate <=> 2-Oxoadipate. L-2-Aminoadipate + 2-Oxoglutarate <=> 2-Oxoadipate + L-Glutamate (R01939, EC 2.6.1.39). Catalysed by 2-aminoadipate transaminase: I6J59_02615.
  2-Oxoadipate <=> Glutaryl-CoA. 2-Oxoadipate + CoA + NAD+ <=> Glutaryl-CoA + CO2 + NADH + H+ (R01933, EC 1.2.1.-). Catalysed by dihydrolipoyl dehydrogenase: lpdA.
  Indole <=> L-Tryptophan. L-Serine + Indole <=> L-Tryptophan + H2O (R00674, EC 4.2.1.20). Catalysed by tryptophan synthase beta chain: I6J59_18015.
  S-Adenosyl-L-methionine <=> S-Adenosylmethioninamine. S-Adenosyl-L-methionine + H+ <=> S-Adenosylmethioninamine + CO2 (R00178, EC 4.1.1.50). Catalysed by S-adenosylmethionine decarboxylase: I6J59_16315.
  meso-2,6-Diaminoheptanedioate <=> L-2-Amino-6-oxoheptanedioate. meso-2,6-Diaminoheptanedioate + NADP+ + H2O <=> L-2-Amino-6-oxoheptanedioate + Ammonia + NADPH + H+ (R02755, EC 1.4.1.16). Catalysed by diaminopimelate dehydrogenase: I6J59_03595.
  L-Arginine <=> L-Citrulline. L-Arginine + H2O <=> L-Citrulline + Ammonia (R00552, EC 3.5.3.6). Catalysed by arginine deiminase: I6J59_08860.
  L-Arginine <=> Agmatine. L-Arginine <=> Agmatine + CO2 (R00566, EC 4.1.1.19). Catalysed by arginine decarboxylase: speA (I6J59_02110).
  Agmatine <=> N-Carbamoylputrescine. Agmatine + H2O <=> N-Carbamoylputrescine + Ammonia (R01416, EC 3.5.3.12). Catalysed by agmatine deiminase: I6J59_11240.
  N1-(3-Aminopropyl)agmatine <=> Spermidine. N1-(3-Aminopropyl)agmatine + H2O <=> Spermidine + Urea (R10347, EC 3.5.3.24). Catalysed by N1-aminopropylagmatine ureohydrolase: speB (I6J59_02095).
  (S)-Malate <=> Fumarate. (S)-Malate <=> Fumarate + H2O (R01082, EC 4.2.1.2). Catalysed by fumarate hydratase, class I: I6J59_14480.
  D-Glucose 1-phosphate <=> alpha-D-Glucose 6-phosphate (R00959, EC 5.4.2.2). Catalysed by phosphoglucomutase: I6J59_05920.
  alpha-D-Glucose 6-phosphate <=> beta-D-Glucose 6-phosphate (R02739, EC 5.3.1.9). Catalysed by glucose-6-phosphate isomerase: I6J59_13470.
  beta-D-Glucose 6-phosphate <=> D-Glucono-1,5-lactone 6-phosphate. beta-D-Glucose 6-phosphate + NADP+ <=> D-Glucono-1,5-lactone 6-phosphate + NADPH + H+ (R02736, EC 1.1.1.363, 1.1.1.49). Catalysed by glucose-6-phosphate 1-dehydrogenase: zwf (I6J59_18540).
  D-Glucono-1,5-lactone 6-phosphate <=> 6-Phospho-D-gluconate. D-Glucono-1,5-lactone 6-phosphate + H2O <=> 6-Phospho-D-gluconate (R02035, EC 3.1.1.31). Catalysed by 6-phosphogluconolactonase: pgl (I6J59_14955).
  6-Phospho-D-gluconate <=> D-Ribulose 5-phosphate. 6-Phospho-D-gluconate + NADP+ <=> D-Ribulose 5-phosphate + CO2 + NADPH + H+ (R01528, EC 1.1.1.44). Catalysed by 6-phosphogluconate dehydrogenase: gnd (I6J59_18545).
  6-Phospho-D-gluconate <=> D-Ribulose 5-phosphate. 6-Phospho-D-gluconate + NAD+ <=> D-Ribulose 5-phosphate + CO2 + NADH + H+ (R10221, EC 1.1.1.343). Catalysed by 6-phosphogluconate dehydrogenase: gnd.
  beta-D-Glucose 6-phosphate <=> D-Glucono-1,5-lactone 6-phosphate. beta-D-Glucose 6-phosphate + NAD+ <=> D-Glucono-1,5-lactone 6-phosphate + NADH + H+ (R10907, EC 1.1.1.363). Catalysed by glucose-6-phosphate 1-dehydrogenase: zwf.
  alpha-D-Glucose 6-phosphate <=> beta-D-Fructose 6-phosphate (R02740, EC 5.3.1.9). Catalysed by glucose-6-phosphate isomerase: I6J59_13470.
  alpha-D-Glucose 6-phosphate <=> D-Fructose 6-phosphate (R13199, EC 5.3.1.9). Catalysed by glucose-6-phosphate isomerase: I6J59_13470.
  D-Glucose 1-phosphate <=> D-Glucose 6-phosphate (R08639, EC 5.4.2.2). Catalysed by phosphoglucomutase: I6J59_05920.
  D-Glucose 6-phosphate <=> D-Glucose. ATP + D-Glucose <=> ADP + D-Glucose 6-phosphate (R00299, EC 2.7.1.2). Catalysed by glucokinase: I6J59_03215, I6J59_07180, I6J59_10085.
  D-Glucose 6-phosphate <=> D-Fructose 6-phosphate (R00771, EC 5.3.1.9). Catalysed by glucose-6-phosphate isomerase: I6J59_13470.
  1D-myo-Inositol 3-phosphate <=> myo-Inositol. 1D-myo-Inositol 3-phosphate + H2O <=> myo-Inositol + Orthophosphate (R01187, EC 3.1.3.25). Catalysed by myo-inositol-1(or 4)-monophosphatase: I6J59_09860.
  Starch <=> D-Glucose 1-phosphate. Starch + Orthophosphate <=> Amylose + D-Glucose 1-phosphate (R02111, EC 2.4.1.1). Catalysed by glycogen phosphorylase/synthase: glgP (I6J59_15245).
  Starch <=> Maltose + Dextrin. Starch <=> Dextrin + Maltose (R02112, EC 3.2.1.1). Catalysed by alpha-amylase: I6J59_15250.
  Maltodextrin <=> Maltose. Maltodextrin + H2O <=> Maltose (R11262, EC 3.2.1.1). Catalysed by alpha-amylase: I6J59_15250.
  Succinate <=> Fumarate. Quinone + Succinate <=> Hydroquinone + Fumarate (R02164, EC 1.3.5.1). Catalysed by succinate dehydrogenase flavoprotein subunit: I6J59_18245; succinate dehydrogenase iron-sulfur subunit: I6J59_18250; succinate dehydrogenase cytochrome b subunit: I6J59_18240.
  L-Threonine <=> Glycine. L-Threonine <=> Glycine + Acetaldehyde (R00751, EC 4.1.2.48). Catalysed by threonine aldolase: I6J59_15100.
  Aminofructose 6-phosphate <=> Iminoerythrose 4-phosphate. Aminofructose 6-phosphate + D-Ribose 5-phosphate <=> Iminoerythrose 4-phosphate + Sedoheptulose 7-phosphate (R06590, EC 2.2.1.1). Catalysed by transketolase: I6J59_12335, I6J59_14335, I6J59_14340.
  AMP <=> ADP. ATP + AMP <=> 2 ADP (R00127, EC 2.7.4.3). Catalysed by adenylate kinase: I6J59_11585.
  IMP <=> 1-(5'-Phosphoribosyl)-5-formamido-4-imidazolecarboxamide. IMP + H2O <=> 1-(5'-Phosphoribosyl)-5-formamido-4-imidazolecarboxamide (R01127, EC 3.5.4.10). Catalysed by phosphoribosylaminoimidazolecarboxamide formyltransferase / IMP cyclohydrolase: purH (I6J59_12010).
  IMP <=> Xanthosine 5'-phosphate. IMP + NAD+ + H2O <=> Xanthosine 5'-phosphate + NADH + H+ (R01130, EC 1.1.1.205). Catalysed by IMP dehydrogenase: I6J59_13915.
  Xanthosine 5'-phosphate <=> Xanthine. Xanthosine 5'-phosphate + Diphosphate <=> Xanthine + 5-Phospho-alpha-D-ribose 1-diphosphate (R02142, EC 2.4.2.22, 2.4.2.8). Catalysed by hypoxanthine phosphoribosyltransferase: I6J59_08840; xanthine phosphoribosyltransferase: xpt (I6J59_12225).
  Xanthosine 5'-phosphate <=> Xanthosine. Xanthosine 5'-phosphate + H2O <=> Xanthosine + Orthophosphate (R02719, EC 3.1.3.5). Catalysed by 5'-nucleotidase / UDP-sugar diphosphatase: I6J59_17720.
  Xanthosine <=> Xanthine. Xanthosine + Orthophosphate <=> Xanthine + alpha-D-Ribose 1-phosphate (R02297, EC 2.4.2.1). Catalysed by purine-nucleoside phosphorylase: I6J59_18755.
  L-Asparagine <=> L-Aspartate. L-Asparagine + H2O <=> L-Aspartate + Ammonia (R00485, EC 3.5.1.1). Catalysed by L-asparaginase: I6J59_04340, ansB (I6J59_11690).
  L-Asparagine <=> L-Aspartate. ATP + L-Aspartate + L-Glutamine + H2O <=> AMP + Diphosphate + L-Asparagine + L-Glutamate (R00578, EC 6.3.5.4). Catalysed by asparagine synthase (glutamine-hydrolysing): asnB (I6J59_01680).
  N-Acetylornithine <=> L-Ornithine. N-Acetylornithine + H2O <=> Acetate + L-Ornithine (R00669, EC 3.5.1.16). Catalysed by acetylornithine deacetylase: I6J59_04290.
  Ethanol <=> Acetaldehyde. Ethanol + NADP+ <=> Acetaldehyde + NADPH + H+ (R00746, EC 1.1.1.2). Catalysed by alcohol dehydrogenase (NADP+): I6J59_02155.
  5-Phosphoribosylamine <=> 5-Phospho-alpha-D-ribose 1-diphosphate. 5-Phosphoribosylamine + Diphosphate + L-Glutamate <=> L-Glutamine + 5-Phospho-alpha-D-ribose 1-diphosphate + H2O (R01072, EC 2.4.2.14). Catalysed by amidophosphoribosyltransferase: I6J59_09715, I6J59_18835.
  L-Leucine <=> 4-Methyl-2-oxopentanoate. L-Leucine + 2-Oxoglutarate <=> 4-Methyl-2-oxopentanoate + L-Glutamate (R01090, EC 2.6.1.42). Catalysed by branched-chain amino acid aminotransferase: I6J59_12190.
  Butanoyl-CoA <=> Crotonoyl-CoA. Butanoyl-CoA + FAD <=> FADH2 + Crotonoyl-CoA (R01175, EC 1.3.8.1). Catalysed by butyryl-CoA dehydrogenase: I6J59_05565.
  alpha-D-Glucose <=> beta-D-Glucose (R01602, EC 5.1.3.3). Catalysed by aldose 1-epimerase: I6J59_06580.
  beta-D-Glucose <=> beta-D-Glucose 6-phosphate. ATP + beta-D-Glucose <=> ADP + beta-D-Glucose 6-phosphate (R01600, EC 2.7.1.2). Catalysed by glucokinase: I6J59_03215, I6J59_07180, I6J59_10085.
  alpha-D-Glucose <=> alpha-D-Glucose 6-phosphate. ATP + alpha-D-Glucose <=> ADP + alpha-D-Glucose 6-phosphate (R01786, EC 2.7.1.2). Catalysed by glucokinase: I6J59_03215, I6J59_07180, I6J59_10085.
  N-Acetylornithine <=> N-Acetyl-L-glutamate 5-semialdehyde. N-Acetylornithine + 2-Oxoglutarate <=> N-Acetyl-L-glutamate 5-semialdehyde + L-Glutamate (R02283, EC 2.6.1.11). Catalysed by acetylornithine/N-succinyldiaminopimelate aminotransferase: I6J59_04280.
  (S)-3-Hydroxybutanoyl-CoA <=> Crotonoyl-CoA. (S)-3-Hydroxybutanoyl-CoA <=> Crotonoyl-CoA + H2O (R03026, EC 4.2.1.150). Catalysed by short-chain-enoyl-CoA hydratase: I6J59_05415.
  (S)-2-Methylbutanoyl-CoA <=> 2-Methylbut-2-enoyl-CoA. (S)-2-Methylbutanoyl-CoA + Acceptor <=> 2-Methylbut-2-enoyl-CoA + Reduced acceptor (R03172, EC 1.3.8.1). Catalysed by butyryl-CoA dehydrogenase: I6J59_05565.
  5-Phosphoribosylamine <=> 5'-Phosphoribosylglycinamide. ATP + 5-Phosphoribosylamine + Glycine <=> ADP + Orthophosphate + 5'-Phosphoribosylglycinamide (R04144, EC 6.3.4.13). Catalysed by phosphoribosylamine---glycine ligase: purD (I6J59_06480).
  5'-Phosphoribosylglycinamide <=> 5'-Phosphoribosyl-N-formylglycinamide. 10-Formyltetrahydrofolate + 5'-Phosphoribosylglycinamide <=> Tetrahydrofolate + 5'-Phosphoribosyl-N-formylglycinamide (R04325, EC 2.1.2.2). Catalysed by phosphoribosylglycinamide formyltransferase 1: purN (I6J59_03645).
  5'-Phosphoribosyl-N-formylglycinamide <=> 2-(Formamido)-N1-(5'-phosphoribosyl)acetamidine. ATP + 5'-Phosphoribosyl-N-formylglycinamide + L-Glutamine + H2O <=> ADP + Orthophosphate + 2-(Formamido)-N1-(5'-phosphoribosyl)acetamidine + L-Glutamate (R04463, EC 6.3.5.3). Catalysed by phosphoribosylformylglycinamidine synthase: purL (I6J59_12230).
  2-(Formamido)-N1-(5'-phosphoribosyl)acetamidine <=> Aminoimidazole ribotide. ATP + 2-(Formamido)-N1-(5'-phosphoribosyl)acetamidine <=> ADP + Orthophosphate + Aminoimidazole ribotide (R04208, EC 6.3.3.1). Catalysed by phosphoribosylformylglycinamidine cyclo-ligase: I6J59_06705.
  5-Carboxyamino-1-(5-phospho-D-ribosyl)imidazole <=> 1-(5-Phospho-D-ribosyl)-5-amino-4-imidazolecarboxylate (R07405, EC 5.4.99.18). Catalysed by 5-(carboxyamino)imidazole ribonucleotide mutase: purE (I6J59_08835).
  1-(5-Phospho-D-ribosyl)-5-amino-4-imidazolecarboxylate <=> 1-(5'-Phosphoribosyl)-5-amino-4-(N-succinocarboxamide)-imidazole. ATP + 1-(5-Phospho-D-ribosyl)-5-amino-4-imidazolecarboxylate + L-Aspartate <=> ADP + Orthophosphate + 1-(5'-Phosphoribosyl)-5-amino-4-(N-succinocarboxamide)-imidazole (R04591, EC 6.3.2.6). Catalysed by phosphoribosylaminoimidazole-succinocarboxamide synthase: I6J59_15470.
  1-(5'-Phosphoribosyl)-5-amino-4-(N-succinocarboxamide)-imidazole <=> 1-(5'-Phosphoribosyl)-5-amino-4-imidazolecarboxamide. 1-(5'-Phosphoribosyl)-5-amino-4-(N-succinocarboxamide)-imidazole <=> Fumarate + 1-(5'-Phosphoribosyl)-5-amino-4-imidazolecarboxamide (R04559, EC 4.3.2.2). Catalysed by adenylosuccinate lyase: purB (I6J59_13355).
  1-(5'-Phosphoribosyl)-5-amino-4-imidazolecarboxamide <=> 1-(5'-Phosphoribosyl)-5-formamido-4-imidazolecarboxamide. 10-Formyltetrahydrofolate + 1-(5'-Phosphoribosyl)-5-amino-4-imidazolecarboxamide <=> Tetrahydrofolate + 1-(5'-Phosphoribosyl)-5-formamido-4-imidazolecarboxamide (R04560, EC 2.1.2.3). Catalysed by phosphoribosylaminoimidazolecarboxamide formyltransferase / IMP cyclohydrolase: purH.
  2-Octaprenyl-6-methoxy-1,4-benzoquinone <=> 2-Octaprenyl-3-methyl-6-methoxy-1,4-benzoquinone. 2-Octaprenyl-6-methoxy-1,4-benzoquinone + S-Adenosyl-L-methionine <=> 2-Octaprenyl-3-methyl-6-methoxy-1,4-benzoquinone + S-Adenosyl-L-homocysteine (R04990). Catalysed by demethylmenaquinone methyltransferase / 2-methoxy-6-polyprenyl-1,4-benzoquinol methylase: ubiE.
  UDP-glucose <=> Amylose. UDP-glucose + Amylose <=> UDP + Amylose (R00292, EC 2.4.1.11). Catalysed by glycogen phosphorylase/synthase: glgP.
  D-Fructose <=> D-Fructose 6-phosphate. ATP + D-Fructose <=> ADP + D-Fructose 6-phosphate (R00760, EC 2.7.1.4). Catalysed by fructokinase: I6J59_08365.
  Enzyme N6-(dihydrolipoyl)lysine + NAD+ <=> Enzyme N6-(lipoyl)lysine + NADH + H+ (R07618, EC 1.8.1.4). Catalysed by dihydrolipoyl dehydrogenase: lpdA.

Other genes on the map:
  I6J59_07245: pyruvate, phosphate dikinase [K01006; EC 2.7.9.1]

Modules complete in this genome:
  Histidine biosynthesis, PRPP => histidine (M00026)
  dTDP-L-Rha biosynthesis, Glc-1P => dTDP-L-Rha (M00793)
